Path2Models BMID000000141019: Lysine degradation
Organism: Segniliparus rotundus (strain ATCC BAA-972 / CDC 1076 / CIP 108378 / DSM 44985 / JCM 13578)
7 reactions and 25 genes.
The model assigns no subsystems; reactions are grouped by the KEGG pathway of their KEGG reaction, so a group may be only a fragment of its pathway. Arrows are two-way because the pipeline did not curate directions.

reaction | equation | compartment | EC | gene rule | PMID
MNXR1863_i: (S)-3-Hydroxybutanoyl-CoA hydro-lyase | H2O + crotonoyl-CoA(4-) ⇌ (S)-3-hydroxybutanoyl-CoA(4-) | intracellular | 4.2.1.-, 4.2.1.116, 4.2.1.17, 4.2.1.55 | Srot_0314 or Srot_1373 or Srot_2079 or Srot_2410 or Srot_2536 or Srot_2824 or MetaCyc_GHEU_322_MONOMER or MetaCyc_GHEU_1383_MONOMER or MetaCyc_GHEU_1401_MONOMER or MetaCyc_GHEU_1963_MONOMER or MetaCyc_GHEU_2117_MONOMER or MetaCyc_GHEU_2452_MONOMER or MetaCyc_GHEU_2732_MONOMER or MetaCyc_GHEU_2874_MONOMER | -
MNXR2899_i: (S)-3-Hydroxybutanoyl-CoA:NAD+ oxidoreductase | H(+) + NADH(2-) + acetoacetyl-CoA(4-) ⇌ (S)-3-hydroxybutanoyl-CoA(4-) + NAD(+) | intracellular | 1.1.1.157, 1.1.1.211, 1.1.1.35 | Srot_2536 or Srot_1910 or Srot_2523 | -
MNXR6959_i: 4-Trimethylammoniobutanal:NAD+ 1-oxidoreductase | H2O + NAD(+) + 4-trimethylammoniobutanal ⇌ 2 H(+) + NADH(2-) + 4-(trimethylammonio)butanoate | intracellular | 1.2.1.3, 1.2.1.47 | Srot_1892 or Srot_2059 | -
MNXR410_i: Butanoyl-CoA:(acceptor) 2,3-oxidoreductase | H(+) + NADH(2-) + crotonoyl-CoA(4-) ⇌ butanoyl-CoA + NAD(+) | intracellular | 1.3.1.44, 1.3.8.1, 1.3.99.2 | Srot_1748 or Srot_2414 | -
MNXR341_i: Acetyl-CoA:acetyl-CoA C-acetyltransferase | CoA + acetoacetyl-CoA(4-) ⇌ 2 acetyl-CoA(4-) | intracellular | 2.3.1.16, 2.3.1.9 | Srot_0579 or Srot_2160 or Srot_2537 | -
MNXR15077_i: Glutaryl-CoA:dihydrolipoamide S-succinyltransferase | dihydrolipoylprotein + glutaryl-CoA(5-) ⇌ CoA + [Dihydrolipoyllysine-residue succinyltransferase] S-glutaryldihydrolipoyllysine | intracellular | 2.3.1.61 | Srot_2097 | -
MNXR6565_i: L-lysine,NADPH:oxygen oxidoreductase (6-hydroxylating) | H2O + N(6)-hydroxy-L-lysine zwitterion + NADP(+) ⇌ dioxygen + NADPH + L-lysinium(1+) | intracellular | 1.14.13.59 | MetaCyc_GHEU_1339_MONOMER | -